A KEGG organism pathway
Organism: Cellulomonas sp. ES6 (Prokaryotes > Bacteria > Actinomycetota > Cellulomonas)
The steps and any description are KEGG's general ones. This genome's genes are matched to them by orthology.
Only part of this genome's gene assignments is listed here.

Reactions
* dTDP-glucose => dTDP-4-oxo-6-deoxy-D-glucose. dTDP-glucose <=> dTDP-4-oxo-6-deoxy-D-glucose + H2O (R06513, EC 4.2.1.46). Catalysed by dTDP-glucose 4,6-dehydratase: rfbB (P9841_16630).

This pathway is Biosynthesis of vancomycin group antibiotics - Cellulomonas sp. ES6.
KEGG pathway cele01055
Class: Metabolism > Metabolism of terpenoids and polyketides
